A KEGG organism pathway
Organism: Mannheimia haemolytica 89010807N (Prokaryotes > Bacteria > other Gammaproteobacteria > Mannheimia)
The steps and any description are KEGG's general ones. This genome's genes are matched to them by orthology.

## Reactions
* 1-Hydroxymethylnaphthalene => 1-Naphthaldehyde. 1-Hydroxymethylnaphthalene + NAD+ <=> 1-Naphthaldehyde + NADH + H+ (R06917, EC 1.1.1.1). Catalysed by acetaldehyde dehydrogenase / alcohol dehydrogenase: WC39_04250.
* (2-Naphthyl)methanol => 2-Naphthaldehyde. (2-Naphthyl)methanol + NAD+ <=> 2-Naphthaldehyde + NADH + H+ (R06927, EC 1.1.1.1). Catalysed by acetaldehyde dehydrogenase / alcohol dehydrogenase: WC39_04250.

The pathway described above: Naphthalene degradation - Mannheimia haemolytica 89010807N
KEGG pathway mhaq00626
Class: Metabolism > Xenobiotics biodegradation and metabolism
